KBase model GCF_000785495.1: Propanoate metabolism
Organism: Pimelobacter simplex
5 reactions and 4 genes.
The model file names no subsystems; reactions are grouped by the subsystem or pathway that their identifiers have in BiGG, VMH, KEGG or MetaCyc, so a group may be only a fragment of its pathway.

- NAD + CoA + 3-Oxo-2-methylpropanoate <-> NADH + CO2 + Propionyl-CoA in the cytosol. 2-Methyl-3-oxopropanoate:NAD+ oxidoreductase (CoA-propanoylating) (EC 1.2.1.27), encoded by KR76_RS16095.
- ATP + CoA + Propionate <-> ADP + Phosphate + Propionyl-CoA in the cytosol. Propanoate:CoA ligase (ADP-forming) (EC 6.2.1.13), encoded by acs [KR76_RS01430] and KR76_RS24335.
- PPi + Propionyladenylate -> ATP + Propionate in the cytosol. ATP:propanoate adenylyltransferase (EC 6.2.1.1, 6.2.1.17), encoded by acs [KR76_RS01430] and KR76_RS24335.
- ATP + Propionate <-> ADP + Propionyl phosphate in the cytosol. ATP:propanoate phosphotransferase (EC 2.7.2.1, 2.7.2.15), encoded by KR76_RS10160.
- CoA + Propionyladenylate -> AMP + H+ + Propionyl-CoA in the cytosol. Propionyladenylate:CoA propionyltransferase (EC 6.2.1.1, 6.2.1.17), encoded by acs [KR76_RS01430] and KR76_RS24335.

Genes: KR76_RS16095, acs, KR76_RS24335, KR76_RS10160